Path2Models BMID000000142290: Chlorocyclohexane and chlorobenzene degradation
Organism: Deinococcus gobiensis (strain DSM 21396 / JCM 16679 / CGMCC 1.7299 / I-0)
2 reactions and 2 genes.
The model assigns no subsystems; reactions are grouped by the KEGG pathway of their KEGG reaction, so a group may be only a fragment of its pathway. Arrows are two-way because the pipeline did not curate directions.

- H(+) + glycolate + Cl(-) ⇌ chloroacetate + H2O in the intracellular. Chloroacetic acid halidohydrolase (EC 3.8.1.10, 3.8.1.2, 3.8.1.3, 3.8.1.9), encoded by DGo_CA2868.
- H(+) + NADH(2-) + benzene + dioxygen ⇌ cis-1,2-dihydrobenzene-1,2-diol + NAD(+) in the intracellular. benzene,NADH:oxygene 1,2-oxidoreductase (EC 1.14.12.3), encoded by DGo_CA2273.

Genes: DGo_CA2868, DGo_CA2273